One subsystem of SRR22360836_bin.1 (ParkinsonLab/Chicken_microbiome), a genome-scale metabolic model of an organism or community that the file does not name: 8 reactions and 1 gene.

- H2O + Acetamide => NH3 + Acetate in the cytosol. Acetamide amidohydrolase (EC 3.5.1.4), encoded by k141_118861_2086_3537.
- H2O + H+ + 2-Phenylacetamide => NH3 + PACT in the cytosol. 2-phenylacetamide amidohydrolase (EC 3.5.1.4), encoded by k141_118861_2086_3537.
- H2O + Indole-3-acetamide => NH3 + Indoleacetate in the cytosol. Indole-3-acetamide amidohydrolase (EC 3.5.1.4), encoded by k141_118861_2086_3537.
- H2O + 4-Guanidinobutanamide => NH3 + 4-Guanidinobutanoate in the cytosol. 4-Guanidinobutanamide amidohydrolase (EC 3.5.1.4), encoded by k141_118861_2086_3537.
- H2O + Acrylamide => NH3 + Acrylate in the cytosol. AMID5 (EC 3.5.1.4), encoded by k141_118861_2086_3537.
- H2O + Benzamide => NH3 + Benzoate in the cytosol. Acylamide aminohydrolase (EC 3.5.1.4), encoded by k141_118861_2086_3537.
- H2O + Monocarboxylic acid amide => NH3 + Carboxylic acid in the cytosol. Monocarboxylic acid amide amidohydrolase (EC 3.5.1.4), encoded by k141_118861_2086_3537.
- H2O + Nicotinamide => NH3 + Niacin in the cytosol. Nicotinamidase (EC 3.5.1.4), encoded by k141_118861_2086_3537.

Subsystem: indole-3-acetate biosynthesis III (bacteria)